# Phospholipase DDHD2 (gene DDHD2, UniProt O94830, HMDBP10946, locus 8p11.23); also called DDHD domain-containing protein 2, SAM, WWE and DDHD domain-containing protein 1 (part 6 of 11)

Organism: Homo sapiens

## Associated metabolites
PA(20:4(5Z,8Z,11Z,14Z)/20:4(8Z,11Z,14Z,17Z)-2OH(5S,6R)); PA(20:4(5Z,8Z,11Z,14Z)/20:5(5Z,8Z,10E,14Z,17Z)-OH(12)); PA(20:4(5Z,8Z,11Z,14Z)/20:5(5Z,8Z,11Z,14Z,16E)-OH(18)); PA(20:4(5Z,8Z,11Z,14Z)/20:5(5Z,8Z,11Z,14Z,16E)-OH(18R)); PA(20:4(5Z,8Z,11Z,14Z)/20:5(5Z,8Z,11Z,14Z,17Z)); PA(20:4(5Z,8Z,11Z,14Z)/20:5(6E,8Z,11Z,14Z,17Z)-OH(5)); PA(20:4(5Z,8Z,11Z,14Z)/20:5(7Z,9Z,11E,13E,17Z)-3OH(5,6,15)); PA(20:4(5Z,8Z,11Z,14Z)/22:0); PA(20:4(5Z,8Z,11Z,14Z)/22:1(13Z)); PA(20:4(5Z,8Z,11Z,14Z)/22:2(13Z,16Z)); PA(20:4(5Z,8Z,11Z,14Z)/22:4(7Z,10Z,13Z,16Z)); PA(20:4(5Z,8Z,11Z,14Z)/22:5(4Z,7Z,10Z,13Z,16Z)); PA(20:4(5Z,8Z,11Z,14Z)/22:5(4Z,7Z,10Z,13Z,19Z)-O(16,17)); PA(20:4(5Z,8Z,11Z,14Z)/22:5(7Z,10Z,13Z,16Z,19Z)); PA(20:4(5Z,8Z,11Z,14Z)/22:6(4Z,7Z,10Z,12E,16Z,19Z)-OH(14)); PA(20:4(5Z,8Z,11Z,14Z)/22:6(4Z,7Z,10Z,13E,15E,19Z)-OH(17)); PA(20:4(5Z,8Z,11Z,14Z)/22:6(4Z,7Z,10Z,13Z,16Z,19Z)); PA(20:4(5Z,8Z,11Z,14Z)/22:6(4Z,7Z,11E,13Z,15E,19Z)-2OH(10S,17)); PA(20:4(5Z,8Z,11Z,14Z)/22:6(4Z,8Z,10Z,13Z,16Z,19Z)-OH(7)); PA(20:4(5Z,8Z,11Z,14Z)/22:6(5Z,7Z,10Z,13Z,16Z,19Z)-OH(4)); PA(20:4(5Z,8Z,11Z,14Z)/22:6(5Z,8E,10Z,13Z,15E,19Z)-2OH(7S, 17S)); PA(20:4(5Z,8Z,11Z,14Z)/24:0); PA(20:4(5Z,8Z,11Z,14Z)/24:1(15Z)); PA(20:4(5Z,8Z,11Z,14Z)/5-iso PGF2VI); PA(20:4(5Z,8Z,11Z,14Z)/6 keto-PGF1alpha); PA(20:4(5Z,8Z,11Z,14Z)/LTE4); PA(20:4(5Z,8Z,11Z,14Z)/PGD1); PA(20:4(5Z,8Z,11Z,14Z)/PGD2); PA(20:4(5Z,8Z,11Z,14Z)/PGE1); PA(20:4(5Z,8Z,11Z,14Z)/PGE2); PA(20:4(5Z,8Z,11Z,14Z)/PGF1alpha); PA(20:4(5Z,8Z,11Z,14Z)/PGF2alpha); PA(20:4(5Z,8Z,11Z,14Z)/PGJ2); PA(20:4(5Z,8Z,11Z,14Z)/TXB2); PA(20:4(6E,8Z,11Z,13E)-2OH(5S,15S)/10:0); PA(20:4(6E,8Z,11Z,13E)-2OH(5S,15S)/12:0); PA(20:4(6E,8Z,11Z,13E)-2OH(5S,15S)/13:0); PA(20:4(6E,8Z,11Z,13E)-2OH(5S,15S)/14:0); PA(20:4(6E,8Z,11Z,13E)-2OH(5S,15S)/14:1(9Z)); PA(20:4(6E,8Z,11Z,13E)-2OH(5S,15S)/15:0); PA(20:4(6E,8Z,11Z,13E)-2OH(5S,15S)/16:0); PA(20:4(6E,8Z,11Z,13E)-2OH(5S,15S)/16:1(9Z)); PA(20:4(6E,8Z,11Z,13E)-2OH(5S,15S)/17:0); PA(20:4(6E,8Z,11Z,13E)-2OH(5S,15S)/18:0); PA(20:4(6E,8Z,11Z,13E)-2OH(5S,15S)/18:1(11Z)); PA(20:4(6E,8Z,11Z,13E)-2OH(5S,15S)/18:1(9Z)); PA(20:4(6E,8Z,11Z,13E)-2OH(5S,15S)/18:2(9Z,11Z)); PA(20:4(6E,8Z,11Z,13E)-2OH(5S,15S)/18:2(9Z,12Z)); PA(20:4(6E,8Z,11Z,13E)-2OH(5S,15S)/18:3(6Z,9Z,12Z)); PA(20:4(6E,8Z,11Z,13E)-2OH(5S,15S)/18:3(9Z,12Z,15Z)); PA(20:4(6E,8Z,11Z,13E)-2OH(5S,15S)/18:4(6Z,9Z,12Z,15Z)); PA(20:4(6E,8Z,11Z,13E)-2OH(5S,15S)/19:0); PA(20:4(6E,8Z,11Z,13E)-2OH(5S,15S)/19:2(10Z,13Z)); PA(20:4(6E,8Z,11Z,13E)-2OH(5S,15S)/20:0); PA(20:4(6E,8Z,11Z,13E)-2OH(5S,15S)/20:1(11Z)); PA(20:4(6E,8Z,11Z,13E)-2OH(5S,15S)/20:2(11Z,14Z)); PA(20:4(6E,8Z,11Z,13E)-2OH(5S,15S)/20:3(5Z,8Z,11Z)); PA(20:4(6E,8Z,11Z,13E)-2OH(5S,15S)/20:3(8Z,11Z,14Z)); PA(20:4(6E,8Z,11Z,13E)-2OH(5S,15S)/20:4(5Z,8Z,11Z,14Z)); PA(20:4(6E,8Z,11Z,13E)-2OH(5S,15S)/20:4(8Z,11Z,14Z,17Z)); PA(20:4(6E,8Z,11Z,13E)-2OH(5S,15S)/20:5(5Z,8Z,11Z,14Z,17Z)); PA(20:4(6E,8Z,11Z,13E)-2OH(5S,15S)/21:0); PA(20:4(6E,8Z,11Z,13E)-2OH(5S,15S)/22:0); PA(20:4(6E,8Z,11Z,13E)-2OH(5S,15S)/22:1(13Z)); PA(20:4(6E,8Z,11Z,13E)-2OH(5S,15S)/22:2(13Z,16Z)); PA(20:4(6E,8Z,11Z,13E)-2OH(5S,15S)/22:4(7Z,10Z,13Z,16Z)); PA(20:4(6E,8Z,11Z,13E)-2OH(5S,15S)/22:5(4Z,7Z,10Z,13Z,16Z)); PA(20:4(6E,8Z,11Z,13E)-2OH(5S,15S)/22:5(7Z,10Z,13Z,16Z,19Z)); PA(20:4(6E,8Z,11Z,13E)-2OH(5S,15S)/22:6(4Z,7Z,10Z,13Z,16Z,19Z)); PA(20:4(6E,8Z,11Z,13E)-2OH(5S,15S)/24:0); PA(20:4(6E,8Z,11Z,13E)-2OH(5S,15S)/24:1(15Z)); PA(20:4(6E,8Z,11Z,13E)-2OH(5S,15S)/2:0); PA(20:4(6E,8Z,11Z,13E)-2OH(5S,15S)/8:0); PA(20:4(6E,8Z,11Z,13E)-2OH(5S,15S)/a-13:0); PA(20:4(6E,8Z,11Z,13E)-2OH(5S,15S)/a-15:0); PA(20:4(6E,8Z,11Z,13E)-2OH(5S,15S)/a-17:0); PA(20:4(6E,8Z,11Z,13E)-2OH(5S,15S)/a-21:0); PA(20:4(6E,8Z,11Z,13E)-2OH(5S,15S)/a-25:0); PA(20:4(6E,8Z,11Z,13E)-2OH(5S,15S)/i-12:0); PA(20:4(6E,8Z,11Z,13E)-2OH(5S,15S)/i-13:0); PA(20:4(6E,8Z,11Z,13E)-2OH(5S,15S)/i-14:0); PA(20:4(6E,8Z,11Z,13E)-2OH(5S,15S)/i-15:0); PA(20:4(6E,8Z,11Z,13E)-2OH(5S,15S)/i-16:0); PA(20:4(6E,8Z,11Z,13E)-2OH(5S,15S)/i-17:0); PA(20:4(6E,8Z,11Z,13E)-2OH(5S,15S)/i-18:0); PA(20:4(6E,8Z,11Z,13E)-2OH(5S,15S)/i-19:0); PA(20:4(6E,8Z,11Z,13E)-2OH(5S,15S)/i-20:0); PA(20:4(6E,8Z,11Z,13E)-2OH(5S,15S)/i-21:0); PA(20:4(6E,8Z,11Z,13E)-2OH(5S,15S)/i-22:0); PA(20:4(6E,8Z,11Z,13E)-2OH(5S,15S)/i-24:0); PA(20:4(6E,8Z,11Z,13E)-2OH(5S,15S)/P-16:0); PA(20:4(6E,8Z,11Z,14Z)+=O(5)/10:0); PA(20:4(6E,8Z,11Z,14Z)+=O(5)/12:0); PA(20:4(6E,8Z,11Z,14Z)+=O(5)/13:0); PA(20:4(6E,8Z,11Z,14Z)+=O(5)/14:0); PA(20:4(6E,8Z,11Z,14Z)+=O(5)/14:1(9Z)); PA(20:4(6E,8Z,11Z,14Z)+=O(5)/15:0); PA(20:4(6E,8Z,11Z,14Z)+=O(5)/16:0); PA(20:4(6E,8Z,11Z,14Z)+=O(5)/16:1(9Z)); PA(20:4(6E,8Z,11Z,14Z)+=O(5)/17:0); PA(20:4(6E,8Z,11Z,14Z)+=O(5)/18:0); PA(20:4(6E,8Z,11Z,14Z)+=O(5)/18:1(11Z)); PA(20:4(6E,8Z,11Z,14Z)+=O(5)/18:1(9Z)); PA(20:4(6E,8Z,11Z,14Z)+=O(5)/18:2(9Z,11Z)); PA(20:4(6E,8Z,11Z,14Z)+=O(5)/18:2(9Z,12Z)); PA(20:4(6E,8Z,11Z,14Z)+=O(5)/18:3(6Z,9Z,12Z)); PA(20:4(6E,8Z,11Z,14Z)+=O(5)/18:3(9Z,12Z,15Z)); PA(20:4(6E,8Z,11Z,14Z)+=O(5)/18:4(6Z,9Z,12Z,15Z)); PA(20:4(6E,8Z,11Z,14Z)+=O(5)/19:0); PA(20:4(6E,8Z,11Z,14Z)+=O(5)/19:2(10Z,13Z)); PA(20:4(6E,8Z,11Z,14Z)+=O(5)/20:0); PA(20:4(6E,8Z,11Z,14Z)+=O(5)/20:1(11Z)); PA(20:4(6E,8Z,11Z,14Z)+=O(5)/20:2(11Z,14Z)); PA(20:4(6E,8Z,11Z,14Z)+=O(5)/20:3(5Z,8Z,11Z)); PA(20:4(6E,8Z,11Z,14Z)+=O(5)/20:3(8Z,11Z,14Z)); PA(20:4(6E,8Z,11Z,14Z)+=O(5)/20:4(5Z,8Z,11Z,14Z)); PA(20:4(6E,8Z,11Z,14Z)+=O(5)/20:4(8Z,11Z,14Z,17Z)); PA(20:4(6E,8Z,11Z,14Z)+=O(5)/20:5(5Z,8Z,11Z,14Z,17Z)); PA(20:4(6E,8Z,11Z,14Z)+=O(5)/21:0); PA(20:4(6E,8Z,11Z,14Z)+=O(5)/22:0); PA(20:4(6E,8Z,11Z,14Z)+=O(5)/22:1(13Z)); PA(20:4(6E,8Z,11Z,14Z)+=O(5)/22:2(13Z,16Z)); PA(20:4(6E,8Z,11Z,14Z)+=O(5)/22:4(7Z,10Z,13Z,16Z)); PA(20:4(6E,8Z,11Z,14Z)+=O(5)/22:5(4Z,7Z,10Z,13Z,16Z)); PA(20:4(6E,8Z,11Z,14Z)+=O(5)/22:5(7Z,10Z,13Z,16Z,19Z)); PA(20:4(6E,8Z,11Z,14Z)+=O(5)/22:6(4Z,7Z,10Z,13Z,16Z,19Z)); PA(20:4(6E,8Z,11Z,14Z)+=O(5)/24:0); PA(20:4(6E,8Z,11Z,14Z)+=O(5)/24:1(15Z)); PA(20:4(6E,8Z,11Z,14Z)+=O(5)/2:0); PA(20:4(6E,8Z,11Z,14Z)+=O(5)/8:0); PA(20:4(6E,8Z,11Z,14Z)+=O(5)/a-13:0); PA(20:4(6E,8Z,11Z,14Z)+=O(5)/a-15:0); PA(20:4(6E,8Z,11Z,14Z)+=O(5)/a-17:0); PA(20:4(6E,8Z,11Z,14Z)+=O(5)/a-21:0); PA(20:4(6E,8Z,11Z,14Z)+=O(5)/a-25:0); PA(20:4(6E,8Z,11Z,14Z)+=O(5)/i-12:0); PA(20:4(6E,8Z,11Z,14Z)+=O(5)/i-13:0); PA(20:4(6E,8Z,11Z,14Z)+=O(5)/i-14:0); PA(20:4(6E,8Z,11Z,14Z)+=O(5)/i-15:0); PA(20:4(6E,8Z,11Z,14Z)+=O(5)/i-16:0); PA(20:4(6E,8Z,11Z,14Z)+=O(5)/i-17:0); PA(20:4(6E,8Z,11Z,14Z)+=O(5)/i-18:0); PA(20:4(6E,8Z,11Z,14Z)+=O(5)/i-19:0); PA(20:4(6E,8Z,11Z,14Z)+=O(5)/i-20:0); PA(20:4(6E,8Z,11Z,14Z)+=O(5)/i-21:0); PA(20:4(6E,8Z,11Z,14Z)+=O(5)/i-22:0); PA(20:4(6E,8Z,11Z,14Z)+=O(5)/i-24:0); PA(20:4(6E,8Z,11Z,14Z)+=O(5)/P-16:0); PA(20:4(6E,8Z,11Z,14Z)-OH(5S)/10:0); PA(20:4(6E,8Z,11Z,14Z)-OH(5S)/12:0); PA(20:4(6E,8Z,11Z,14Z)-OH(5S)/13:0); PA(20:4(6E,8Z,11Z,14Z)-OH(5S)/14:0); PA(20:4(6E,8Z,11Z,14Z)-OH(5S)/14:1(9Z)); PA(20:4(6E,8Z,11Z,14Z)-OH(5S)/15:0); PA(20:4(6E,8Z,11Z,14Z)-OH(5S)/16:0); PA(20:4(6E,8Z,11Z,14Z)-OH(5S)/16:1(9Z)); PA(20:4(6E,8Z,11Z,14Z)-OH(5S)/17:0); PA(20:4(6E,8Z,11Z,14Z)-OH(5S)/18:0); PA(20:4(6E,8Z,11Z,14Z)-OH(5S)/18:1(11Z)); PA(20:4(6E,8Z,11Z,14Z)-OH(5S)/18:1(9Z)); PA(20:4(6E,8Z,11Z,14Z)-OH(5S)/18:2(9Z,11Z)); PA(20:4(6E,8Z,11Z,14Z)-OH(5S)/18:2(9Z,12Z)); PA(20:4(6E,8Z,11Z,14Z)-OH(5S)/18:3(6Z,9Z,12Z)); PA(20:4(6E,8Z,11Z,14Z)-OH(5S)/18:3(9Z,12Z,15Z)); PA(20:4(6E,8Z,11Z,14Z)-OH(5S)/18:4(6Z,9Z,12Z,15Z)); PA(20:4(6E,8Z,11Z,14Z)-OH(5S)/19:0); PA(20:4(6E,8Z,11Z,14Z)-OH(5S)/19:2(10Z,13Z)); PA(20:4(6E,8Z,11Z,14Z)-OH(5S)/20:0); PA(20:4(6E,8Z,11Z,14Z)-OH(5S)/20:1(11Z)); PA(20:4(6E,8Z,11Z,14Z)-OH(5S)/20:2(11Z,14Z)); PA(20:4(6E,8Z,11Z,14Z)-OH(5S)/20:3(5Z,8Z,11Z)); PA(20:4(6E,8Z,11Z,14Z)-OH(5S)/20:3(8Z,11Z,14Z)); PA(20:4(6E,8Z,11Z,14Z)-OH(5S)/20:4(5Z,8Z,11Z,14Z)); PA(20:4(6E,8Z,11Z,14Z)-OH(5S)/20:4(8Z,11Z,14Z,17Z)); PA(20:4(6E,8Z,11Z,14Z)-OH(5S)/20:5(5Z,8Z,11Z,14Z,17Z)); PA(20:4(6E,8Z,11Z,14Z)-OH(5S)/21:0); PA(20:4(6E,8Z,11Z,14Z)-OH(5S)/22:0); PA(20:4(6E,8Z,11Z,14Z)-OH(5S)/22:1(13Z)); PA(20:4(6E,8Z,11Z,14Z)-OH(5S)/22:2(13Z,16Z)); PA(20:4(6E,8Z,11Z,14Z)-OH(5S)/22:4(7Z,10Z,13Z,16Z)); PA(20:4(6E,8Z,11Z,14Z)-OH(5S)/22:5(4Z,7Z,10Z,13Z,16Z)); PA(20:4(6E,8Z,11Z,14Z)-OH(5S)/22:5(7Z,10Z,13Z,16Z,19Z)); PA(20:4(6E,8Z,11Z,14Z)-OH(5S)/22:6(4Z,7Z,10Z,13Z,16Z,19Z)); PA(20:4(6E,8Z,11Z,14Z)-OH(5S)/24:0); PA(20:4(6E,8Z,11Z,14Z)-OH(5S)/24:1(15Z)); PA(20:4(6E,8Z,11Z,14Z)-OH(5S)/2:0); PA(20:4(6E,8Z,11Z,14Z)-OH(5S)/8:0); PA(20:4(6E,8Z,11Z,14Z)-OH(5S)/a-13:0); PA(20:4(6E,8Z,11Z,14Z)-OH(5S)/a-15:0); PA(20:4(6E,8Z,11Z,14Z)-OH(5S)/a-17:0); PA(20:4(6E,8Z,11Z,14Z)-OH(5S)/a-21:0); PA(20:4(6E,8Z,11Z,14Z)-OH(5S)/a-25:0); PA(20:4(6E,8Z,11Z,14Z)-OH(5S)/i-12:0); PA(20:4(6E,8Z,11Z,14Z)-OH(5S)/i-13:0); PA(20:4(6E,8Z,11Z,14Z)-OH(5S)/i-14:0); PA(20:4(6E,8Z,11Z,14Z)-OH(5S)/i-15:0); PA(20:4(6E,8Z,11Z,14Z)-OH(5S)/i-16:0); PA(20:4(6E,8Z,11Z,14Z)-OH(5S)/i-17:0); PA(20:4(6E,8Z,11Z,14Z)-OH(5S)/i-18:0); PA(20:4(6E,8Z,11Z,14Z)-OH(5S)/i-19:0); PA(20:4(6E,8Z,11Z,14Z)-OH(5S)/i-20:0); PA(20:4(6E,8Z,11Z,14Z)-OH(5S)/i-21:0); PA(20:4(6E,8Z,11Z,14Z)-OH(5S)/i-22:0); PA(20:4(6E,8Z,11Z,14Z)-OH(5S)/i-24:0); PA(20:4(6E,8Z,11Z,14Z)-OH(5S)/P-16:0); PA(20:4(6Z,8E,10E,14Z)-2OH(5S,12R)/10:0); PA(20:4(6Z,8E,10E,14Z)-2OH(5S,12R)/12:0); PA(20:4(6Z,8E,10E,14Z)-2OH(5S,12R)/13:0); PA(20:4(6Z,8E,10E,14Z)-2OH(5S,12R)/14:0); PA(20:4(6Z,8E,10E,14Z)-2OH(5S,12R)/14:1(9Z)); PA(20:4(6Z,8E,10E,14Z)-2OH(5S,12R)/15:0); PA(20:4(6Z,8E,10E,14Z)-2OH(5S,12R)/16:0); PA(20:4(6Z,8E,10E,14Z)-2OH(5S,12R)/16:1(9Z)); PA(20:4(6Z,8E,10E,14Z)-2OH(5S,12R)/17:0); PA(20:4(6Z,8E,10E,14Z)-2OH(5S,12R)/18:0); PA(20:4(6Z,8E,10E,14Z)-2OH(5S,12R)/18:1(11Z)); PA(20:4(6Z,8E,10E,14Z)-2OH(5S,12R)/18:1(9Z)); PA(20:4(6Z,8E,10E,14Z)-2OH(5S,12R)/18:2(9Z,11Z)); PA(20:4(6Z,8E,10E,14Z)-2OH(5S,12R)/18:2(9Z,12Z)); PA(20:4(6Z,8E,10E,14Z)-2OH(5S,12R)/18:3(6Z,9Z,12Z)); PA(20:4(6Z,8E,10E,14Z)-2OH(5S,12R)/18:3(9Z,12Z,15Z)); PA(20:4(6Z,8E,10E,14Z)-2OH(5S,12R)/18:4(6Z,9Z,12Z,15Z)); PA(20:4(6Z,8E,10E,14Z)-2OH(5S,12R)/19:0); PA(20:4(6Z,8E,10E,14Z)-2OH(5S,12R)/19:2(10Z,13Z)); PA(20:4(6Z,8E,10E,14Z)-2OH(5S,12R)/20:0); PA(20:4(6Z,8E,10E,14Z)-2OH(5S,12R)/20:1(11Z)); PA(20:4(6Z,8E,10E,14Z)-2OH(5S,12R)/20:2(11Z,14Z)); PA(20:4(6Z,8E,10E,14Z)-2OH(5S,12R)/20:3(5Z,8Z,11Z)); PA(20:4(6Z,8E,10E,14Z)-2OH(5S,12R)/20:3(8Z,11Z,14Z)); PA(20:4(6Z,8E,10E,14Z)-2OH(5S,12R)/20:4(5Z,8Z,11Z,14Z)); PA(20:4(6Z,8E,10E,14Z)-2OH(5S,12R)/20:4(8Z,11Z,14Z,17Z)); PA(20:4(6Z,8E,10E,14Z)-2OH(5S,12R)/20:5(5Z,8Z,11Z,14Z,17Z)); PA(20:4(6Z,8E,10E,14Z)-2OH(5S,12R)/21:0); PA(20:4(6Z,8E,10E,14Z)-2OH(5S,12R)/22:0); PA(20:4(6Z,8E,10E,14Z)-2OH(5S,12R)/22:1(13Z)); PA(20:4(6Z,8E,10E,14Z)-2OH(5S,12R)/22:2(13Z,16Z)); PA(20:4(6Z,8E,10E,14Z)-2OH(5S,12R)/22:4(7Z,10Z,13Z,16Z)); PA(20:4(6Z,8E,10E,14Z)-2OH(5S,12R)/22:5(4Z,7Z,10Z,13Z,16Z)); PA(20:4(6Z,8E,10E,14Z)-2OH(5S,12R)/22:5(7Z,10Z,13Z,16Z,19Z)); PA(20:4(6Z,8E,10E,14Z)-2OH(5S,12R)/22:6(4Z,7Z,10Z,13Z,16Z,19Z)); PA(20:4(6Z,8E,10E,14Z)-2OH(5S,12R)/24:0); PA(20:4(6Z,8E,10E,14Z)-2OH(5S,12R)/24:1(15Z)); PA(20:4(6Z,8E,10E,14Z)-2OH(5S,12R)/2:0); PA(20:4(6Z,8E,10E,14Z)-2OH(5S,12R)/8:0); PA(20:4(6Z,8E,10E,14Z)-2OH(5S,12R)/a-13:0); PA(20:4(6Z,8E,10E,14Z)-2OH(5S,12R)/a-15:0); PA(20:4(6Z,8E,10E,14Z)-2OH(5S,12R)/a-17:0); PA(20:4(6Z,8E,10E,14Z)-2OH(5S,12R)/a-21:0); PA(20:4(6Z,8E,10E,14Z)-2OH(5S,12R)/a-25:0); PA(20:4(6Z,8E,10E,14Z)-2OH(5S,12R)/i-12:0); PA(20:4(6Z,8E,10E,14Z)-2OH(5S,12R)/i-13:0); PA(20:4(6Z,8E,10E,14Z)-2OH(5S,12R)/i-14:0); PA(20:4(6Z,8E,10E,14Z)-2OH(5S,12R)/i-15:0); PA(20:4(6Z,8E,10E,14Z)-2OH(5S,12R)/i-16:0); PA(20:4(6Z,8E,10E,14Z)-2OH(5S,12R)/i-17:0); PA(20:4(6Z,8E,10E,14Z)-2OH(5S,12R)/i-18:0); PA(20:4(6Z,8E,10E,14Z)-2OH(5S,12R)/i-19:0); PA(20:4(6Z,8E,10E,14Z)-2OH(5S,12R)/i-20:0); PA(20:4(6Z,8E,10E,14Z)-2OH(5S,12R)/i-21:0); PA(20:4(6Z,8E,10E,14Z)-2OH(5S,12R)/i-22:0); PA(20:4(6Z,8E,10E,14Z)-2OH(5S,12R)/i-24:0); PA(20:4(6Z,8E,10E,14Z)-2OH(5S,12R)/P-16:0); PA(20:4(7E,9E,11Z,13E)-3OH(5S,6R,15S)/10:0); PA(20:4(7E,9E,11Z,13E)-3OH(5S,6R,15S)/12:0); PA(20:4(7E,9E,11Z,13E)-3OH(5S,6R,15S)/13:0); PA(20:4(7E,9E,11Z,13E)-3OH(5S,6R,15S)/14:0); PA(20:4(7E,9E,11Z,13E)-3OH(5S,6R,15S)/14:1(9Z)); PA(20:4(7E,9E,11Z,13E)-3OH(5S,6R,15S)/15:0); PA(20:4(7E,9E,11Z,13E)-3OH(5S,6R,15S)/16:0); PA(20:4(7E,9E,11Z,13E)-3OH(5S,6R,15S)/16:1(9Z)); PA(20:4(7E,9E,11Z,13E)-3OH(5S,6R,15S)/17:0); PA(20:4(7E,9E,11Z,13E)-3OH(5S,6R,15S)/18:0); PA(20:4(7E,9E,11Z,13E)-3OH(5S,6R,15S)/18:1(11Z)); PA(20:4(7E,9E,11Z,13E)-3OH(5S,6R,15S)/18:1(9Z)); PA(20:4(7E,9E,11Z,13E)-3OH(5S,6R,15S)/18:2(9Z,11Z)); PA(20:4(7E,9E,11Z,13E)-3OH(5S,6R,15S)/18:2(9Z,12Z)); PA(20:4(7E,9E,11Z,13E)-3OH(5S,6R,15S)/18:3(6Z,9Z,12Z)); PA(20:4(7E,9E,11Z,13E)-3OH(5S,6R,15S)/18:3(9Z,12Z,15Z)); PA(20:4(7E,9E,11Z,13E)-3OH(5S,6R,15S)/18:4(6Z,9Z,12Z,15Z)); PA(20:4(7E,9E,11Z,13E)-3OH(5S,6R,15S)/19:0); PA(20:4(7E,9E,11Z,13E)-3OH(5S,6R,15S)/19:2(10Z,13Z)); PA(20:4(7E,9E,11Z,13E)-3OH(5S,6R,15S)/20:0); PA(20:4(7E,9E,11Z,13E)-3OH(5S,6R,15S)/20:1(11Z)); PA(20:4(7E,9E,11Z,13E)-3OH(5S,6R,15S)/20:2(11Z,14Z)); PA(20:4(7E,9E,11Z,13E)-3OH(5S,6R,15S)/20:3(5Z,8Z,11Z)); PA(20:4(7E,9E,11Z,13E)-3OH(5S,6R,15S)/20:3(8Z,11Z,14Z)); PA(20:4(7E,9E,11Z,13E)-3OH(5S,6R,15S)/20:4(5Z,8Z,11Z,14Z)); PA(20:4(7E,9E,11Z,13E)-3OH(5S,6R,15S)/20:4(8Z,11Z,14Z,17Z)); PA(20:4(7E,9E,11Z,13E)-3OH(5S,6R,15S)/20:5(5Z,8Z,11Z,14Z,17Z)); PA(20:4(7E,9E,11Z,13E)-3OH(5S,6R,15S)/21:0); PA(20:4(7E,9E,11Z,13E)-3OH(5S,6R,15S)/22:0); PA(20:4(7E,9E,11Z,13E)-3OH(5S,6R,15S)/22:1(13Z)); PA(20:4(7E,9E,11Z,13E)-3OH(5S,6R,15S)/22:2(13Z,16Z)); PA(20:4(7E,9E,11Z,13E)-3OH(5S,6R,15S)/22:4(7Z,10Z,13Z,16Z)); PA(20:4(7E,9E,11Z,13E)-3OH(5S,6R,15S)/22:5(4Z,7Z,10Z,13Z,16Z)); PA(20:4(7E,9E,11Z,13E)-3OH(5S,6R,15S)/22:5(7Z,10Z,13Z,16Z,19Z)); PA(20:4(7E,9E,11Z,13E)-3OH(5S,6R,15S)/22:6(4Z,7Z,10Z,13Z,16Z,19Z)); PA(20:4(7E,9E,11Z,13E)-3OH(5S,6R,15S)/24:0); PA(20:4(7E,9E,11Z,13E)-3OH(5S,6R,15S)/24:1(15Z)); PA(20:4(7E,9E,11Z,13E)-3OH(5S,6R,15S)/2:0); PA(20:4(7E,9E,11Z,13E)-3OH(5S,6R,15S)/8:0); PA(20:4(7E,9E,11Z,13E)-3OH(5S,6R,15S)/a-13:0); PA(20:4(7E,9E,11Z,13E)-3OH(5S,6R,15S)/a-15:0); PA(20:4(7E,9E,11Z,13E)-3OH(5S,6R,15S)/a-17:0); PA(20:4(7E,9E,11Z,13E)-3OH(5S,6R,15S)/a-21:0); PA(20:4(7E,9E,11Z,13E)-3OH(5S,6R,15S)/a-25:0); PA(20:4(7E,9E,11Z,13E)-3OH(5S,6R,15S)/i-12:0); PA(20:4(7E,9E,11Z,13E)-3OH(5S,6R,15S)/i-13:0); PA(20:4(7E,9E,11Z,13E)-3OH(5S,6R,15S)/i-14:0); PA(20:4(7E,9E,11Z,13E)-3OH(5S,6R,15S)/i-15:0); PA(20:4(7E,9E,11Z,13E)-3OH(5S,6R,15S)/i-16:0); PA(20:4(7E,9E,11Z,13E)-3OH(5S,6R,15S)/i-17:0); PA(20:4(7E,9E,11Z,13E)-3OH(5S,6R,15S)/i-18:0); PA(20:4(7E,9E,11Z,13E)-3OH(5S,6R,15S)/i-19:0); PA(20:4(7E,9E,11Z,13E)-3OH(5S,6R,15S)/i-20:0); PA(20:4(7E,9E,11Z,13E)-3OH(5S,6R,15S)/i-21:0); PA(20:4(7E,9E,11Z,13E)-3OH(5S,6R,15S)/i-22:0); PA(20:4(7E,9E,11Z,13E)-3OH(5S,6R,15S)/i-24:0); PA(20:4(7E,9E,11Z,13E)-3OH(5S,6R,15S)/P-16:0); PA(20:4(8Z,11Z,14Z,17Z)-2OH(5S,6R)/10:0); PA(20:4(8Z,11Z,14Z,17Z)-2OH(5S,6R)/12:0); PA(20:4(8Z,11Z,14Z,17Z)-2OH(5S,6R)/13:0); PA(20:4(8Z,11Z,14Z,17Z)-2OH(5S,6R)/14:0); PA(20:4(8Z,11Z,14Z,17Z)-2OH(5S,6R)/14:1(9Z)); PA(20:4(8Z,11Z,14Z,17Z)-2OH(5S,6R)/15:0); PA(20:4(8Z,11Z,14Z,17Z)-2OH(5S,6R)/16:0); PA(20:4(8Z,11Z,14Z,17Z)-2OH(5S,6R)/16:1(9Z)); PA(20:4(8Z,11Z,14Z,17Z)-2OH(5S,6R)/17:0); PA(20:4(8Z,11Z,14Z,17Z)-2OH(5S,6R)/18:0); PA(20:4(8Z,11Z,14Z,17Z)-2OH(5S,6R)/18:1(11Z)); PA(20:4(8Z,11Z,14Z,17Z)-2OH(5S,6R)/18:1(9Z)); PA(20:4(8Z,11Z,14Z,17Z)-2OH(5S,6R)/18:2(9Z,11Z)); PA(20:4(8Z,11Z,14Z,17Z)-2OH(5S,6R)/18:2(9Z,12Z)); PA(20:4(8Z,11Z,14Z,17Z)-2OH(5S,6R)/18:3(6Z,9Z,12Z)); PA(20:4(8Z,11Z,14Z,17Z)-2OH(5S,6R)/18:3(9Z,12Z,15Z)); PA(20:4(8Z,11Z,14Z,17Z)-2OH(5S,6R)/18:4(6Z,9Z,12Z,15Z)); PA(20:4(8Z,11Z,14Z,17Z)-2OH(5S,6R)/19:0); PA(20:4(8Z,11Z,14Z,17Z)-2OH(5S,6R)/19:2(10Z,13Z)); PA(20:4(8Z,11Z,14Z,17Z)-2OH(5S,6R)/20:0); PA(20:4(8Z,11Z,14Z,17Z)-2OH(5S,6R)/20:1(11Z)); PA(20:4(8Z,11Z,14Z,17Z)-2OH(5S,6R)/20:2(11Z,14Z)); PA(20:4(8Z,11Z,14Z,17Z)-2OH(5S,6R)/20:3(5Z,8Z,11Z)); PA(20:4(8Z,11Z,14Z,17Z)-2OH(5S,6R)/20:3(8Z,11Z,14Z)); PA(20:4(8Z,11Z,14Z,17Z)-2OH(5S,6R)/20:4(5Z,8Z,11Z,14Z)); PA(20:4(8Z,11Z,14Z,17Z)-2OH(5S,6R)/20:4(8Z,11Z,14Z,17Z)); PA(20:4(8Z,11Z,14Z,17Z)-2OH(5S,6R)/20:5(5Z,8Z,11Z,14Z,17Z)); PA(20:4(8Z,11Z,14Z,17Z)-2OH(5S,6R)/21:0); PA(20:4(8Z,11Z,14Z,17Z)-2OH(5S,6R)/22:0); PA(20:4(8Z,11Z,14Z,17Z)-2OH(5S,6R)/22:1(13Z)); PA(20:4(8Z,11Z,14Z,17Z)-2OH(5S,6R)/22:2(13Z,16Z)); PA(20:4(8Z,11Z,14Z,17Z)-2OH(5S,6R)/22:4(7Z,10Z,13Z,16Z)); PA(20:4(8Z,11Z,14Z,17Z)-2OH(5S,6R)/22:5(4Z,7Z,10Z,13Z,16Z)); PA(20:4(8Z,11Z,14Z,17Z)-2OH(5S,6R)/22:5(7Z,10Z,13Z,16Z,19Z)); PA(20:4(8Z,11Z,14Z,17Z)-2OH(5S,6R)/22:6(4Z,7Z,10Z,13Z,16Z,19Z)); PA(20:4(8Z,11Z,14Z,17Z)-2OH(5S,6R)/24:0); PA(20:4(8Z,11Z,14Z,17Z)-2OH(5S,6R)/24:1(15Z)); PA(20:4(8Z,11Z,14Z,17Z)-2OH(5S,6R)/2:0); PA(20:4(8Z,11Z,14Z,17Z)-2OH(5S,6R)/8:0); PA(20:4(8Z,11Z,14Z,17Z)-2OH(5S,6R)/a-13:0); PA(20:4(8Z,11Z,14Z,17Z)-2OH(5S,6R)/a-15:0); PA(20:4(8Z,11Z,14Z,17Z)-2OH(5S,6R)/a-17:0); PA(20:4(8Z,11Z,14Z,17Z)-2OH(5S,6R)/a-21:0); PA(20:4(8Z,11Z,14Z,17Z)-2OH(5S,6R)/a-25:0); PA(20:4(8Z,11Z,14Z,17Z)-2OH(5S,6R)/i-12:0); PA(20:4(8Z,11Z,14Z,17Z)-2OH(5S,6R)/i-13:0); PA(20:4(8Z,11Z,14Z,17Z)-2OH(5S,6R)/i-14:0); PA(20:4(8Z,11Z,14Z,17Z)-2OH(5S,6R)/i-15:0); PA(20:4(8Z,11Z,14Z,17Z)-2OH(5S,6R)/i-16:0); PA(20:4(8Z,11Z,14Z,17Z)-2OH(5S,6R)/i-17:0); PA(20:4(8Z,11Z,14Z,17Z)-2OH(5S,6R)/i-18:0); PA(20:4(8Z,11Z,14Z,17Z)-2OH(5S,6R)/i-19:0); PA(20:4(8Z,11Z,14Z,17Z)-2OH(5S,6R)/i-20:0); PA(20:4(8Z,11Z,14Z,17Z)-2OH(5S,6R)/i-21:0); PA(20:4(8Z,11Z,14Z,17Z)-2OH(5S,6R)/i-22:0); PA(20:4(8Z,11Z,14Z,17Z)-2OH(5S,6R)/i-24:0); PA(20:4(8Z,11Z,14Z,17Z)-2OH(5S,6R)/P-16:0); PA(20:4(8Z,11Z,14Z,17Z)/14:0); PA(20:4(8Z,11Z,14Z,17Z)/14:1(9Z)); PA(20:4(8Z,11Z,14Z,17Z)/15:0); PA(20:4(8Z,11Z,14Z,17Z)/16:0); PA(20:4(8Z,11Z,14Z,17Z)/16:1(9Z)); PA(20:4(8Z,11Z,14Z,17Z)/18:0); PA(20:4(8Z,11Z,14Z,17Z)/18:1(11Z)); PA(20:4(8Z,11Z,14Z,17Z)/18:1(12Z)-2OH(9,10)); PA(20:4(8Z,11Z,14Z,17Z)/18:1(12Z)-O(9S,10R)); PA(20:4(8Z,11Z,14Z,17Z)/18:1(9Z)); PA(20:4(8Z,11Z,14Z,17Z)/18:1(9Z)-O(12,13)); PA(20:4(8Z,11Z,14Z,17Z)/18:2(10E,12Z)+=O(9)); PA(20:4(8Z,11Z,14Z,17Z)/18:2(9Z,11E)+=O(13)); PA(20:4(8Z,11Z,14Z,17Z)/18:2(9Z,12Z)); PA(20:4(8Z,11Z,14Z,17Z)/18:3(10,12,15)-OH(9)); PA(20:4(8Z,11Z,14Z,17Z)/18:3(6Z,9Z,12Z)); PA(20:4(8Z,11Z,14Z,17Z)/18:3(9,11,15)-OH(13)); PA(20:4(8Z,11Z,14Z,17Z)/18:3(9Z,12Z,15Z)); PA(20:4(8Z,11Z,14Z,17Z)/18:4(6Z,9Z,12Z,15Z)); PA(20:4(8Z,11Z,14Z,17Z)/20:0); PA(20:4(8Z,11Z,14Z,17Z)/20:1(11Z)); PA(20:4(8Z,11Z,14Z,17Z)/20:2(11Z,14Z)); PA(20:4(8Z,11Z,14Z,17Z)/20:3(5Z,11Z,14Z)-O(8,9)); PA(20:4(8Z,11Z,14Z,17Z)/20:3(5Z,8Z,11Z)); PA(20:4(8Z,11Z,14Z,17Z)/20:3(5Z,8Z,11Z)-O(14R,15S)); PA(20:4(8Z,11Z,14Z,17Z)/20:3(5Z,8Z,14Z)-O(11S,12R)); PA(20:4(8Z,11Z,14Z,17Z)/20:3(6,8,11)-OH(5)); PA(20:4(8Z,11Z,14Z,17Z)/20:3(8Z,11Z,14Z)); PA(20:4(8Z,11Z,14Z,17Z)/20:3(8Z,11Z,14Z)-2OH(5,6)); PA(20:4(8Z,11Z,14Z,17Z)/20:3(8Z,11Z,14Z)-O(5,6)); PA(20:4(8Z,11Z,14Z,17Z)/20:4(5E,8Z,12Z,14Z)-OH(11R)); PA(20:4(8Z,11Z,14Z,17Z)/20:4(5Z,7E,11Z,14Z)-OH(9)); PA(20:4(8Z,11Z,14Z,17Z)/20:4(5Z,8Z,10E,14Z)-OH(12S)); PA(20:4(8Z,11Z,14Z,17Z)/20:4(5Z,8Z,11Z,13E)+=O(15)); PA(20:4(8Z,11Z,14Z,17Z)/20:4(5Z,8Z,11Z,13E)-OH(15S)); PA(20:4(8Z,11Z,14Z,17Z)/20:4(5Z,8Z,11Z,14Z)); PA(20:4(8Z,11Z,14Z,17Z)/20:4(5Z,8Z,11Z,14Z)-OH(16R)); PA(20:4(8Z,11Z,14Z,17Z)/20:4(5Z,8Z,11Z,14Z)-OH(17)); PA(20:4(8Z,11Z,14Z,17Z)/20:4(5Z,8Z,11Z,14Z)-OH(18R)); PA(20:4(8Z,11Z,14Z,17Z)/20:4(5Z,8Z,11Z,14Z)-OH(19S)); PA(20:4(8Z,11Z,14Z,17Z)/20:4(5Z,8Z,11Z,14Z)-OH(20)); PA(20:4(8Z,11Z,14Z,17Z)/20:4(6E,8Z,11Z,13E)-2OH(5S,15S)); PA(20:4(8Z,11Z,14Z,17Z)/20:4(6E,8Z,11Z,14Z)+=O(5)); PA(20:4(8Z,11Z,14Z,17Z)/20:4(6E,8Z,11Z,14Z)-OH(5S)); PA(20:4(8Z,11Z,14Z,17Z)/20:4(6Z,8E,10E,14Z)-2OH(5S,12R)); PA(20:4(8Z,11Z,14Z,17Z)/20:4(7E,9E,11Z,13E)-3OH(5S,6R,15S)); PA(20:4(8Z,11Z,14Z,17Z)/20:4(8Z,11Z,14Z,17Z)); PA(20:4(8Z,11Z,14Z,17Z)/20:4(8Z,11Z,14Z,17Z)-2OH(5S,6R)); PA(20:4(8Z,11Z,14Z,17Z)/20:5(5Z,8Z,10E,14Z,17Z)-OH(12)); PA(20:4(8Z,11Z,14Z,17Z)/20:5(5Z,8Z,11Z,14Z,16E)-OH(18)); PA(20:4(8Z,11Z,14Z,17Z)/20:5(5Z,8Z,11Z,14Z,16E)-OH(18R)); PA(20:4(8Z,11Z,14Z,17Z)/20:5(5Z,8Z,11Z,14Z,17Z)); PA(20:4(8Z,11Z,14Z,17Z)/20:5(6E,8Z,11Z,14Z,17Z)-OH(5)); PA(20:4(8Z,11Z,14Z,17Z)/20:5(7Z,9Z,11E,13E,17Z)-3OH(5,6,15)); PA(20:4(8Z,11Z,14Z,17Z)/22:0); PA(20:4(8Z,11Z,14Z,17Z)/22:1(13Z)); PA(20:4(8Z,11Z,14Z,17Z)/22:2(13Z,16Z)); PA(20:4(8Z,11Z,14Z,17Z)/22:4(7Z,10Z,13Z,16Z)); PA(20:4(8Z,11Z,14Z,17Z)/22:5(4Z,7Z,10Z,13Z,16Z)); PA(20:4(8Z,11Z,14Z,17Z)/22:5(4Z,7Z,10Z,13Z,19Z)-O(16,17)); PA(20:4(8Z,11Z,14Z,17Z)/22:5(7Z,10Z,13Z,16Z,19Z)); PA(20:4(8Z,11Z,14Z,17Z)/22:6(4Z,7Z,10Z,12E,16Z,19Z)-OH(14)); PA(20:4(8Z,11Z,14Z,17Z)/22:6(4Z,7Z,10Z,13E,15E,19Z)-OH(17)); PA(20:4(8Z,11Z,14Z,17Z)/22:6(4Z,7Z,10Z,13Z,16Z,19Z)); PA(20:4(8Z,11Z,14Z,17Z)/22:6(4Z,7Z,11E,13Z,15E,19Z)-2OH(10S,17)); PA(20:4(8Z,11Z,14Z,17Z)/22:6(4Z,8Z,10Z,13Z,16Z,19Z)-OH(7)); PA(20:4(8Z,11Z,14Z,17Z)/22:6(5Z,7Z,10Z,13Z,16Z,19Z)-OH(4)); PA(20:4(8Z,11Z,14Z,17Z)/22:6(5Z,8E,10Z,13Z,15E,19Z)-2OH(7S, 17S)); PA(20:4(8Z,11Z,14Z,17Z)/24:0); PA(20:4(8Z,11Z,14Z,17Z)/24:1(15Z)); PA(20:4(8Z,11Z,14Z,17Z)/5-iso PGF2VI); PA(20:4(8Z,11Z,14Z,17Z)/6 keto-PGF1alpha); PA(20:4(8Z,11Z,14Z,17Z)/LTE4); PA(20:4(8Z,11Z,14Z,17Z)/PGD1); PA(20:4(8Z,11Z,14Z,17Z)/PGD2); PA(20:4(8Z,11Z,14Z,17Z)/PGE1); PA(20:4(8Z,11Z,14Z,17Z)/PGE2); PA(20:4(8Z,11Z,14Z,17Z)/PGF1alpha); PA(20:4(8Z,11Z,14Z,17Z)/PGF2alpha); PA(20:4(8Z,11Z,14Z,17Z)/PGJ2); PA(20:4(8Z,11Z,14Z,17Z)/TXB2); PA(20:5(5Z,8Z,10E,14Z,17Z)-OH(12)/10:0); PA(20:5(5Z,8Z,10E,14Z,17Z)-OH(12)/12:0); PA(20:5(5Z,8Z,10E,14Z,17Z)-OH(12)/13:0); PA(20:5(5Z,8Z,10E,14Z,17Z)-OH(12)/14:0); PA(20:5(5Z,8Z,10E,14Z,17Z)-OH(12)/14:1(9Z)); PA(20:5(5Z,8Z,10E,14Z,17Z)-OH(12)/15:0); PA(20:5(5Z,8Z,10E,14Z,17Z)-OH(12)/16:0); PA(20:5(5Z,8Z,10E,14Z,17Z)-OH(12)/16:1(9Z)); PA(20:5(5Z,8Z,10E,14Z,17Z)-OH(12)/17:0); PA(20:5(5Z,8Z,10E,14Z,17Z)-OH(12)/18:0); PA(20:5(5Z,8Z,10E,14Z,17Z)-OH(12)/18:1(11Z)); PA(20:5(5Z,8Z,10E,14Z,17Z)-OH(12)/18:1(9Z)); PA(20:5(5Z,8Z,10E,14Z,17Z)-OH(12)/18:2(9Z,11Z)); PA(20:5(5Z,8Z,10E,14Z,17Z)-OH(12)/18:2(9Z,12Z)); PA(20:5(5Z,8Z,10E,14Z,17Z)-OH(12)/18:3(6Z,9Z,12Z)); PA(20:5(5Z,8Z,10E,14Z,17Z)-OH(12)/18:3(9Z,12Z,15Z)); PA(20:5(5Z,8Z,10E,14Z,17Z)-OH(12)/18:4(6Z,9Z,12Z,15Z)); PA(20:5(5Z,8Z,10E,14Z,17Z)-OH(12)/19:0); PA(20:5(5Z,8Z,10E,14Z,17Z)-OH(12)/19:2(10Z,13Z)); PA(20:5(5Z,8Z,10E,14Z,17Z)-OH(12)/20:0); PA(20:5(5Z,8Z,10E,14Z,17Z)-OH(12)/20:1(11Z)); PA(20:5(5Z,8Z,10E,14Z,17Z)-OH(12)/20:2(11Z,14Z)); PA(20:5(5Z,8Z,10E,14Z,17Z)-OH(12)/20:3(5Z,8Z,11Z)); PA(20:5(5Z,8Z,10E,14Z,17Z)-OH(12)/20:3(8Z,11Z,14Z)); PA(20:5(5Z,8Z,10E,14Z,17Z)-OH(12)/20:4(5Z,8Z,11Z,14Z)); PA(20:5(5Z,8Z,10E,14Z,17Z)-OH(12)/20:4(8Z,11Z,14Z,17Z)); PA(20:5(5Z,8Z,10E,14Z,17Z)-OH(12)/20:5(5Z,8Z,11Z,14Z,17Z)); PA(20:5(5Z,8Z,10E,14Z,17Z)-OH(12)/21:0); PA(20:5(5Z,8Z,10E,14Z,17Z)-OH(12)/22:0); PA(20:5(5Z,8Z,10E,14Z,17Z)-OH(12)/22:1(13Z)); PA(20:5(5Z,8Z,10E,14Z,17Z)-OH(12)/22:2(13Z,16Z)); PA(20:5(5Z,8Z,10E,14Z,17Z)-OH(12)/22:4(7Z,10Z,13Z,16Z)); PA(20:5(5Z,8Z,10E,14Z,17Z)-OH(12)/22:5(4Z,7Z,10Z,13Z,16Z)); PA(20:5(5Z,8Z,10E,14Z,17Z)-OH(12)/22:5(7Z,10Z,13Z,16Z,19Z)); PA(20:5(5Z,8Z,10E,14Z,17Z)-OH(12)/22:6(4Z,7Z,10Z,13Z,16Z,19Z)); PA(20:5(5Z,8Z,10E,14Z,17Z)-OH(12)/24:0); PA(20:5(5Z,8Z,10E,14Z,17Z)-OH(12)/24:1(15Z)); PA(20:5(5Z,8Z,10E,14Z,17Z)-OH(12)/2:0); PA(20:5(5Z,8Z,10E,14Z,17Z)-OH(12)/8:0); PA(20:5(5Z,8Z,10E,14Z,17Z)-OH(12)/a-13:0); PA(20:5(5Z,8Z,10E,14Z,17Z)-OH(12)/a-15:0); PA(20:5(5Z,8Z,10E,14Z,17Z)-OH(12)/a-17:0); PA(20:5(5Z,8Z,10E,14Z,17Z)-OH(12)/a-21:0); PA(20:5(5Z,8Z,10E,14Z,17Z)-OH(12)/a-25:0); PA(20:5(5Z,8Z,10E,14Z,17Z)-OH(12)/i-12:0); PA(20:5(5Z,8Z,10E,14Z,17Z)-OH(12)/i-13:0); PA(20:5(5Z,8Z,10E,14Z,17Z)-OH(12)/i-14:0); PA(20:5(5Z,8Z,10E,14Z,17Z)-OH(12)/i-15:0); PA(20:5(5Z,8Z,10E,14Z,17Z)-OH(12)/i-16:0); PA(20:5(5Z,8Z,10E,14Z,17Z)-OH(12)/i-17:0); PA(20:5(5Z,8Z,10E,14Z,17Z)-OH(12)/i-18:0); PA(20:5(5Z,8Z,10E,14Z,17Z)-OH(12)/i-19:0); PA(20:5(5Z,8Z,10E,14Z,17Z)-OH(12)/i-20:0); PA(20:5(5Z,8Z,10E,14Z,17Z)-OH(12)/i-21:0); PA(20:5(5Z,8Z,10E,14Z,17Z)-OH(12)/i-22:0); PA(20:5(5Z,8Z,10E,14Z,17Z)-OH(12)/i-24:0); PA(20:5(5Z,8Z,10E,14Z,17Z)-OH(12)/P-16:0); PA(20:5(5Z,8Z,11Z,14Z,16E)-OH(18)/10:0); PA(20:5(5Z,8Z,11Z,14Z,16E)-OH(18)/12:0); PA(20:5(5Z,8Z,11Z,14Z,16E)-OH(18)/13:0); PA(20:5(5Z,8Z,11Z,14Z,16E)-OH(18)/14:0); PA(20:5(5Z,8Z,11Z,14Z,16E)-OH(18)/14:1(9Z)); PA(20:5(5Z,8Z,11Z,14Z,16E)-OH(18)/15:0)